Novobiocin biosynthesis in [Clostridium] asparagiforme DSM 15981
Subsystem of 518636.100 (emmamglass/ProbioticsAndWomensHealth), a genome-scale metabolic model of [Clostridium] asparagiforme DSM 15981. It holds 3 reactions and 1 gene.
The model file names no subsystems; reactions are grouped by the subsystem or pathway that their identifiers have in BiGG, VMH, KEGG or MetaCyc, so a group may be only a fragment of its pathway.

- Coumermic acid + 2 dTDP-5-dimethyl-L-lyxose + 2 S-Adenosyl-L-methionine ⇌ Coumermycin D + 2 S-Adenosyl-homocysteine + 2 H+ + 2 dTDP in the cytosol. rxn04584, encoded by ag:AAF67509.
- Novclobiocin 105 + S-Adenosyl-L-methionine ⇌ Novclobiocin 104 + S-Adenosyl-homocysteine + H+ in the cytosol. rxn04590, encoded by ag:AAF67509.
- Desmethyldescarbamoylnovobiocin + S-Adenosyl-L-methionine ⇌ Descarbamoylnovobiocin + S-Adenosyl-homocysteine + H+ in the cytosol. rxn04587 (EC 2.1.1.285), encoded by ag:AAF67509.